KBase model GCF_000212695.1: Exchange and demand reactions
Organism: Cellulomonas fimi ATCC 484
95 reactions.

Boundary reactions, extracellular space, leaves the system: Gly-Gln; Amylotriose; BET; Gly-Cys; D-Mannitol; L-methionine R-oxide; Sulfoacetate; hexanesulfonate; Gly-Met; Taurine; Maltohexaose; L-Cysteate; gly-asp-L; N-Acetyl-D-glucosamine; Fumarate; Gly-Phe; Ornithine; Thyminose; Glycerol-3-phosphate; Isethionate; Thiamin; D-Methionine; Sorbitol; Hg2+; Sucrose; Maltose; Nitrite; MOPS; Ala-His; Ursin; Cys-Gly; Ala-Gln; L-Valine; Cd2+; BIOT; LACT; L-alanylglycine; Ala-Leu; L-Methionine S-oxide; L-Glutamate; GLUM; L-Arabinose; Pb; L-Methionine; CO2; Succinate; L-Arginine; Gly-Tyr; methanesulfonate; ala-L-asp-L; Gly-Leu; ala-L-glu-L; L-Lysine; Nitrate; Ferrichrome; gly-glu-L; met-L-ala-L; L-Leucine; 4-Hydroxy-benzylalcohol; D-Ribose; gly-pro-L; Glycerol; PPi; TRHL; L-Proline; ethanesulfonate; Salicin; L-Isoleucine; Dulcose; D-Mannose; HYXN; butanesulfonate; ala-L-Thr-L; gly-asn-L; D-Fructose.

Boundary reactions, extracellular space, both ways: Fe2+; Ca2+; O2; H+; Sulfate; Mn2+; Cl-; fe3; K+; Co2+; Phosphate; Cu2+; Zn2+; Mg; D-Glucose; NH3; Na+; H2O.

Boundary reactions, cytosol, leaves the system: Biomass; glycogen(n-1).